Gut microbiome atlas model msp_1046, a genome-scale metabolic model of Clostridium tertium (metagenomic species pangenome msp_1046): subsystems with one or two reactions
The model file names no subsystems; reactions are grouped by the subsystem or pathway that their identifiers have in BiGG, VMH, KEGG or MetaCyc, so a group may be only a fragment of its pathway.

(aminomethyl)phosphonate degradation
1. Pyrophosphate phosphohydrolase (rxn00001), EC 3.6.1.1
   H2O + PPi -> 2 Phosphate + 2 H+  (cytosol)

pyruvate fermentation to acetate and lactate I
1. pyruvate:NAD+ 2-oxidoreductase (CoA-acetylating) (rxn00154), EC 1.2.4.1, 1.8.1.4, 2.3.1.12, 1.2.1.51
   NAD + CoA + Pyruvate -> NADH + CO2 + Acetyl-CoA  (cytosol)

superoxide radicals degradation
1. Superoxide:superoxide oxidoreductase (rxn00206), EC 1.15.1.1
   2 O2- -> O2 + H2O2  (cytosol)

glucose and glucose-1-phosphate degradation
1. D-Glucose-1-phosphate phosphohydrolase (rxn00221), EC 3.1.3.10
   H2O + Glucose-1-phosphate -> Phosphate + D-Glucose + H+  (cytosol)

D-Alanine metabolism
1. L-Alanine racemase (rxn00283), EC 5.1.1.1
   L-Alanine <-> D-Alanine  (cytosol)
2. D-AlanineD-Alanine ligase (ADP-forming) (rxn00851), EC 6.3.2.4
   ATP + 2 D-Alanine -> ADP + Phosphate + H+ + Ala-Ala  (cytosol)

Synthesis and degradation of ketone bodies
1. (S)-3-Hydroxy-3-methylglutaryl-CoA acetoacetate-lyase (rxn00991), EC 4.1.3.4
   HMG-CoA <-> Acetyl-CoA + Acetoacetate  (cytosol)
2. Succinyl-CoA:3-oxo-acid CoA-transferase (rxn00290), EC 2.8.3.5
   Succinyl-CoA + Acetoacetate <-> Succinate + Acetoacetyl-CoA  (cytosol)

superpathway of chorismate metabolism
1. GTP 7,8-8,9-dihydrolase (rxn00299), EC 3.5.4.16
   H2O + GTP -> Formate + H+ + 7,8-Dihydroneopterin 3'-triphosphate  (cytosol)

S-methyl-5-thio-alpha-D-ribose 1-phosphate degradation II
1. O-Acetyl-L-homoserine acetate-lyase (adding methanethiol) (rxn00453), EC 2.5.1.49, 4.2.99.10
   MTTL + O-Acetyl-L-homoserine -> Acetate + L-Methionine + H+  (cytosol)

Dioxin degradation
1. salicylate,NADH:oxygen oxidoreductase (1-hydroxylating, (rxn00589), EC 1.14.13.1
   NADH + O2 + 2 H+ + SALC -> H2O + NAD + CO2 + Catechol  (cytosol)

beta-Alanine metabolism
1. beta-Aminopropion aldehyde:NAD+ oxidoreductase (rxn00653), EC 1.2.1.3
   H2O + NAD + 3-Aminopropanal -> NADH + 2 H+ + beta-Alanine  (cytosol)

beta-alanine biosynthesis II
1. Propanoate:CoA ligase (AMP-forming) (rxn00674), EC 6.2.1.17, 6.2.1.1
   ATP + CoA + H+ + Propionate -> PPi + AMP + Propionyl-CoA  (cytosol)

Carbon fixation in photosynthetic organisms
1. D-Fructose 6-phosphate:D-glyceraldehyde-3-phosphate glycolaldehyde (rxn00785), EC 2.2.1.1
   D-fructose-6-phosphate + Glyceraldehyde3-phosphate <-> D-Xylulose5-phosphate + D-Erythrose4-phosphate  (cytosol)
2. Sedoheptulose 1,7-bisphosphate D-glyceraldehyde-3-phosphate-lyase (rxn01334), EC 4.1.2.13
   Sedoheptulose 1,7-bisphosphate <-> Glycerone-phosphate + D-Erythrose4-phosphate  (cytosol)

Biotin metabolism
1. Biotin:CoA ligase (AMP-forming) (rxn00792), EC 6.2.1.11, 6.3.4.9, 6.3.4.10, 6.3.4.11, 6.3.4.15
   PPi + Biotinyl-5-AMP -> ATP + H+ + BIOT  (cytosol)
2. Biotinyl-5'-AMP:apo-[carboxylase] ligase (AMP-forming) (rxn06864), EC 6.3.4.9, 6.3.4.10, 6.3.4.11, 6.3.4.15
   Biotinyl-5-AMP + Apo-[carboxylase] -> AMP + Holo-[carboxylase]  (cytosol)

Fatty acid elongation
1. Acetyl-CoA:acetyl-CoA C-acetyltransferase (rxn00874), EC 2.3.1.9, 2.3.1.16
   CoA + 3-Oxohexanoyl-CoA -> Acetyl-CoA + Butyryl-CoA  (cytosol)

superpathway of (Kdo)2-lipid A biosynthesis
1. D-Arabinose-5-phosphate ketol-isomerase (rxn01117), EC 5.3.1.13
   D-Arabinose5-phosphate <-> D-Ribulose5-phosphate  (cytosol)

L-idonate degradation
1. D-Gluconate:NAD+ 5-oxidoreductase (rxn01276), EC 1.1.1.69
   NADH + H+ + 5-Dehydrogluconate -> NAD + GLCN  (cytosol)
2. D-Gluconate:NADP+ 5-oxidoreductase (rxn01278), EC 1.1.1.69
   NADPH + H+ + 5-Dehydrogluconate -> NADP + GLCN  (cytosol)

sedoheptulose bisphosphate bypass
1. ATP:Sedoheptulose 7-phosphate 1-phosphotransferase (rxn01343), EC 2.7.1.11
   ATP + Sedoheptulose7-phosphate -> ADP + Sedoheptulose 1,7-bisphosphate  (cytosol)

Retinol metabolism
1. Retinol:NAD+ oxidoreductase (rxn01530), EC 1.1.1.105, 1.1.1.1
   NADH + H+ + Retinal -> NAD + Retinol  (cytosol)

Caprolactam degradation
1. cyclohexanol:NAD+ oxidoreductase (rxn01597), EC 1.1.1.90, 1.1.1.245
   NADH + H+ + Cyclohexanone -> NAD + Hexalin  (cytosol)
2. epsilon-Caprolactone lactonohydrolase (rxn02663), EC 3.1.1.17
   H2O + 2-Oxepanone -> H+ + 6-Hydroxyhexanoate  (cytosol)

L-lysine biosynthesis I
1. L-Aspartate-4-semialdehyde hydro-lyase (adding pyruvate and (rxn01644), EC 4.2.1.52
   Pyruvate + L-Aspartate4-semialdehyde -> 2 H2O + H+ + Dihydrodipicolinate  (cytosol)

Inositol phosphate metabolism
1. 2,4,6/3,5-Pentahydroxycyclohexanone hydro-lyase (rxn02007), EC 4.2.1.44
   2-Inosose -> H2O + DKDI  (cytosol)
2. 1-Phosphatidyl-D-myo-inositol inositolphosphohydrolase (rxn06362), EC 3.1.4.3, 4.6.1.13
   H2O + 1-Phosphatidyl-myo-inositol -> Inositol 1-phosphate + 1,2-Diacyl-sn-glycerol  (cytosol)

Penicillin and cephalosporin biosynthesis
1. Cephalosporin-C acetylhdrolase (rxn02196), EC 3.1.1.41
   H2O + Cephalosporin C -> Acetate + H+ + Deacetylcephalosporin C  (cytosol)
2. Penicillin hydrolase (rxn07099), EC 3.5.2.6
   H2O + Penam -> H+ + Penicilloic acid  (cytosol)

L-asparagine degradation III (mammalian)
1. N4-(beta-N-Acetyl-D-glucosaminyl)-L-asparagine amidohydrolase (rxn02452), EC 3.5.1.26
   H2O + N4-(Acetyl-beta-D-glucosaminyl)asparagine <-> L-Aspartate + H+ + N-Acetyl-beta-D-glucosaminylamine  (cytosol)

superpathway of seleno-compound metabolism
1. O3-Acetyl-L-serine acetate-lyase (adding hydrogen sulfide) (rxn02571), EC 2.5.1.47
   O-Acetyl-L-serine + Selenide <-> Acetate + H+ + Selenocysteine  (cytosol)

D-Arginine and D-ornithine metabolism
1. D-threo-2,4-diaminopentanoate:NADP+ oxidoreductase(phosphorylating) (rxn02931), EC 1.2.1.12, 1.4.1.12
   H2O + NADP + 2,4-Diaminopentanoate <-> NADPH + NH3 + H+ + 2-Amino-4-oxopentanoate  (cytosol)

lactose degradation II
1. 3-Ketolactose galactohydrolase (rxn03273), EC 3.2.1.23
   H2O + 3-Ketolactose -> beta-D-Glucose + 3-Keto-beta-D-galactose  (cytosol)

Phenylpropanoid biosynthesis
1. beta-D-Glucosyl-2-coumarinate glucohydrolase (rxn03402), EC 3.2.1.21
   H2O + beta-D-Glucosyl-2-coumarinate -> D-Glucose + 2-Coumarinate  (cytosol)
2. S-adenosyl-L-methionine:caffeoyl-CoA 3-O-methyltransferase (rxn04432), EC 2.1.1.104
   S-Adenosyl-L-methionine + 5-Hydroxyferuloyl-CoA <-> S-Adenosyl-homocysteine + H+ + Sinapoyl-CoA  (cytosol)

Chlorocyclohexane and chlorobenzene degradation
1. 2,5-dichloro-2,5-cyclohexadiene-1,4-diol:NAD+ oxidoreductase (rxn03557), EC 1.3.1.-
   NAD + 2,5-Dichloro-2,5-cyclohexadiene-1,4-diol -> NADH + H+ + 2,5-Dichlorohydroquinone  (cytosol)

Aminobenzoate degradation
1. NADPH:p-benzoquinone oxidoreductase (rxn03558), EC 1.6.5.6, 1.6.5.2
   NADPH + H+ + Chinone -> NADP + Quinol  (cytosol)
2. Nitrile aminohydrolase (rxn03870), EC 3.5.5.1
   2 H2O + Cyanobenzene <-> NH3 + Benzoate  (cytosol)

Atrazine degradation
1. 4-(Ethylamino)-2-hydroxy-6-(isopropylamino)-1,3,5-triazine (rxn03845), EC 3.5.99.3
   Ethylamine + N-Isopropylammelide -> H2O + H+ + Hydroxyatrazine  (cytosol)
2. 4-(ethylamino)-2-hydroxy-6-(isopropylamino)-1,3,5-triazine (rxn07177), EC 3.5.99.3
   H2O + 2-Chloro-4-hydroxy-6-amino-1,3,5-triazine <-> H+ + Cl- + Ammelide  (cytosol)

poly(ribitol phosphate) wall teichoic acid biosynthesis I (B. subtilis)
1. UDP-N-acetyl-D-mannosamine:N-acetyl-beta-D- (rxn03852), EC 2.4.1.187
   UDP-N-acetyl-D-mannosamine + Undecaprenyl diphospho N-acetyl-glucosamine <-> UDP + N-Acetyl-beta-D-mannosaminyl-1,4-N-acetyl-D- glucosaminyldiphosphoundecaprenol  (cytosol)

acetyl-CoA fermentation to butanoate II
1. (S)-3-Hydroxybutanoyl-CoA:NADP+ oxidoreductase (rxn03861), EC 1.1.1.157
   NADPH + H+ + Acetoacetyl-CoA -> NADP + 3-Hydroxybutanoyl-CoA  (cytosol)

Polycyclic aromatic hydrocarbon degradation
1. rxn03906, EC 1.14.13.1
   NADH + O2 + 2 H+ + 1-Hydroxy-2-naphthoate -> H2O + NAD + CO2 + 1,2-Naphthalenediol  (cytosol)

Biosynthesis of ansamycins
1. sedoheptulose-7-phosphate:D-glyceraldehyde-3-phosphate (rxn04443), EC 2.2.1.1
   ribose-5-phosphate + Aminofructose 6-phosphate -> Sedoheptulose7-phosphate + Iminoerythrose 4-phosphate  (cytosol)

Metabolism of xenobiotics by cytochrome P450
1. 1,2-Dihydronaphthalene-1,2-diol dehydrogenase (rxn04822), EC 1.3.1.20
   NADP + 1,2-Dihydronaphthalene-1,2-diol -> NADPH + H+ + 1,2-Naphthalenediol  (cytosol)
2. Trichloroethanol:NAD+ oxidoreductase (rxn04908), EC 1.1.1.1
   NADH + H+ + Chloral hydrate -> H2O + NAD + Trichloroethanol  (cytosol)

formaldehyde oxidation II (glutathione-dependent)
1. S-(hydroxymethyl)glutathione:NADP+ oxidoreductase (rxn04938), EC 1.1.1.284
   NADP + S-(Hydroxymethyl)glutathione -> NADPH + H+ + S-Formylglutathione  (cytosol)

adenosylcobalamin biosynthesis II (aerobic)
1. S-adenosyl-L-methionine:precorrin-1 C-methyltransferase (rxn05006), EC 2.1.1.107
   S-Adenosyl-homocysteine + H+ + Precorrin 2 -> S-Adenosyl-L-methionine + Precorrin 1  (cytosol)
2. S-adenosyl-L-methionine:uroporphyrinogen-III C-methyltransferase (rxn05005), EC 2.1.1.107
   S-Adenosyl-homocysteine + H+ + Precorrin 1 -> S-Adenosyl-L-methionine + UroporphyrinogenIII  (cytosol)

glycine betaine biosynthesis IV (from glycine)
1. S-adenosyl-L-methionine:sarcosine N-methyltransferase (rxn05010), EC 2.1.1.156, 2.1.1.157
   S-Adenosyl-L-methionine + Sarcosine -> S-Adenosyl-homocysteine + H+ + Dimethylglycine  (cytosol)
2. S-adenosyl-L-methionine:N,N-dimethylglycine N-methyltransferase (rxn05011), EC 2.1.1.157
   S-Adenosyl-homocysteine + H+ + BET -> S-Adenosyl-L-methionine + Dimethylglycine  (cytosol)

oxalate degradation II
1. formyl-CoA:oxalate CoA-transferase (rxn05044), EC 2.8.3.16
   Oxalate + Formyl-CoA <-> Formate + Oxalyl-CoA  (cytosol)

hydrogen oxidation II (aerobic, NAD)
1. Hydrogen:NAD+ oxidoreductase (rxn05887), EC 1.12.1.2
   NAD + H2 -> NADH + H+  (cytosol)

N-Glycan biosynthesis
1. GDPmannose:dolichyl-phosphate O-beta-D-mannosyltransferase (rxn05918), EC 2.4.1.83
   GDP-mannose + Dolichyl phosphate <-> GDP + Dolichyl phosphate D-mannose  (cytosol)

Ether lipid metabolism
1. Acetyl-CoA:1-alkyl-sn-glycero-3-phosphate 2-O-acetyltransferase (rxn06664), EC 2.3.1.51
   Acyl-CoA + 1-Alkyl-sn-glycero-3-phosphate -> CoA + 2-Acyl-1-alkyl-sn-glycero-3-phosphate  (cytosol)
2. Plasmenylethanolamine ethanolamine phosphohydrolase (rxn07258), EC 3.1.4.3
   H2O + H+ + Plasmenylethanolamine -> Phosphoethanolamine + 1-Alkenyl-2-acylglycerol  (cytosol)

Glycosphingolipid biosynthesis - ganglio series
1. N-Acetyl-D-galactosaminyl-(N-acetylneuraminyl)-D-galactosyl-D- (rxn06737), EC 3.2.1.52
   H2O + GM2 -> N-Acetyl-D-chondrosamine + GM3  (cytosol)

hydrogen oxidation III (anaerobic, NADP)
1. hydrogen:NADP+ oxidoreductase (rxn07200), EC 1.12.1.2
   NADP + H2 -> NADPH + H+  (cytosol)

UREA CYCLE
1. rxn07456, EC 6.3.5.5
   2 ATP + NH3 + H2CO3 -> 2 ADP + Phosphate + H+ + Carbamoylphosphate  (cytosol)

vancomycin resistance I
1. D-Ala-D-Ala dipeptidase (rxn07466), EC 3.4.13.22, 3.4.17.14
   H2O + Ala-Ala <-> 2 D-Alanine  (cytosol)

Biosynthesis of unsaturated fatty acids
1. rxn07573, EC 1.1.1.-
   NADPH + H+ + 3-Oxostearoyl-CoA -> NADP + 3-Hydroxystearoyl-CoA  (cytosol)

Styrene degradation
1. phenylacetonitrile aminohydrolase (rxn07645), EC 3.5.5.1
   NH3 + PACT -> 2 H2O + H+ + Benzyl cyanide  (cytosol)

enterobacterial common antigen biosynthesis
1. UDP-N-acetylglucosamine:undecaprenylphosphate N-acetylglucosamine -1-phosphate transferase (rxn08040), EC 2.7.8.33
   UDP-N-acetylglucosamine + Undecaprenylphosphate <-> UMP + Undecaprenyl diphospho N-acetyl-glucosamine  (cytosol)

superpathway of cytosolic glycolysis (plants), pyruvate dehydrogenase and TCA cycle
1. 2-Oxogluterate dehydrogenase (rxn08094), EC 1.2.4.2, 1.8.1.4, 2.3.1.61
   NAD + CoA + 2-Oxoglutarate -> NADH + CO2 + Succinyl-CoA  (cytosol)

superpathway of fatty acid biosynthesis II (plant)
1. enoyl-[acyl-carrier-protein] reductase (NADH) (n-C16:0) (rxn08392), EC 1.3.1.9
   NADH + H+ + (2E)-Hexadecenoyl-[acp] -> NAD + Palmitoyl-ACP  (cytosol)

superpathway of branched chain amino acid biosynthesis
1. ketol-acid reductoisomerase (2-Acetolactate) (rxn08764), EC 1.1.1.86
   NADPH + H+ + 2-Aceto-2-hydroxybutanoate -> NADP + 2,3-Dihydroxy-3-methylvalerate  (cytosol)

spermine and spermidine degradation I
1. Spermidine acetyltransferase (rxn09264), EC 2.3.1.57
   Acetyl-CoA + Spermidine -> CoA + H+ + N1-Acetylspermidine  (cytosol)

superpathway of phospholipid biosynthesis I (bacteria)
1. stearoyl-glycerol-3-phosphate O-acyltransferase (rxn10204), EC 2.3.1.15
   Glycerol-3-phosphate + strcoa -> CoA + 1-octadecanoyl-sn-glycerol 3-phosphate  (cytosol)

Flavone and flavonol biosynthesis
1. beta-D-glucuronoside glucuronosohydrolase (rxn11513), EC 3.2.1.31
   H2O + Luteolin 7-O-[beta-D-glucuronosyl-(1->2)-beta-D-glucuronide]-4'-O-beta-D- glucuronide -> Glucuronate + Luteolin 7-O-beta-D-diglucuronide  (cytosol)

1,5-anhydrofructose degradation
1. 1,5-anhydro-D-mannitol:NADP+ oxidoreductase (rxn11728), EC 1.1.1.292
   NADPH + H+ + 1,5-Anhydro-D-fructose -> NADP + 1,5-Anhydro-D-mannitol  (cytosol)

sulfide oxidation III (persulfide dioxygenase)
1. S-sulfanylglutathione:oxygen oxidoreductase (rxn14050), EC 1.13.11.18
   H2O + O2 + S-Sulfanylglutathione -> GSH + Sulfite  (cytosol)

ketogluconate metabolism
1. 2-dehydro-L-idonate:NADP+ 5-oxidoreductase (rxn14063), EC 1.1.1.274
   NADP + L-Sorbosonate <-> NADPH + H+ + 2,5-diketo-D-gluconate  (cytosol)

Polyketide sugar unit biosynthesis
1. dTDP-4-oxo-2,6-dideoxy-D-glucose:NADP+ 3-oxidoreductase (rxn14275), EC 1.1.1.-
   NADPH + H+ + dTDP-3,4-dioxo-2,6-dideoxy-D-glucose <-> NADP + dTDP-4-oxo-2,6-dideoxy-D-glucose  (cytosol)

ATP biosynthesis
1. ATP synthase (four protons for one ATP) (periplasm) (rxn08173), EC 3.6.3.14, 7.1.2.2
   ADP [cytosol] + Phosphate [cytosol] + 4 H+ [extracellularC] -> H2O [cytosol] + ATP [cytosol] + 3 H+ [cytosol]

L-leucine degradation I
1. 4-Methyl-2-oxopentanoate:NAD+ oxidoreductase (rxn01207_1), EC 1.2.1.25
   ADP + Phosphate + Isovaleryl-CoA -> ATP + CoA + Isovaleric acid  (cytosol)